Methylglyoxal Metabolism in an organism or community that the file does not name
Subsystem of SRR9205961.asm1 (Gibbons-Lab/2021_microbiome_course_data), a genome-scale metabolic model of an organism or community that the file does not name. It holds 5 reactions and 7 genes.
The model file names no subsystems; reactions are grouped by the subsystem or pathway that their identifiers have in BiGG, VMH, KEGG or MetaCyc, so a group may be only a fragment of its pathway.

- H2O + (R)-S-Lactoylglutathione => Reduced glutathione + H+ + D-Lactate in the cytosol. Hydroxyacylglutathione hydrolase (EC 3.1.2.6), encoded by k141_66_30.
- Dihydroxyacetone phosphate => Methylglyoxal + Phosphate in the cytosol. Methylglyoxal synthase (EC 4.2.3.3), encoded by k141_55_214 (can also be spontaneous).
- H+ + Methylglyoxal + Nicotinamide adenine dinucleotide phosphate - reduced => Acetol cytosol + Nicotinamide adenine dinucleotide phosphate in the cytosol. Aldose reductase (methylglyoxal) (EC 1.1.1.-), encoded by k141_42_43 or k141_55_114 or k141_66_151 or k141_66_31.
- H+ + Methylglyoxal + Nicotinamide adenine dinucleotide - reduced => D-Lactaldehyde + Nicotinamide adenine dinucleotide in the cytosol. D-Lactaldehyde:NAD+ 1-oxidoreductase (EC 1.1.1.78, 1.1.1.79), encoded by k141_42_43 or k141_55_114.
- H+ + D-Lactaldehyde + Nicotinamide adenine dinucleotide - reduced <=> (R)-Propane-1,2-diol + Nicotinamide adenine dinucleotide in the cytosol. Lacaldehyde reductase (R-propane-1,2-diol forming) (EC 1.1.1.77), encoded by k141_42_43 or k141_55_114 or k141_61_280.